AGORA2 Shigella flexneri 1485 80: Ubiquinone and other terpenoid-quinone biosynthesis
Organism: Shigella flexneri 1485 80
24 reactions and 17 genes.

- 2-Octaprenyl-3-methyl-6-methoxy-1,4-benzoquinone + NADPH + O2 -> H2O + NADP+ + 2-Octaprenyl-3-methyl-5-hydroxy-6-methoxy-1,4-benzoquinone in the cytosol. oxidoreductase (EC 1.14.13.-), encoded by 766155.3.706_16.peg.
- S-Adenosyl-L-methionine + 2-Octaprenyl-3-methyl-5-hydroxy-6-methoxy-1,4-benzoquinone <-> S-Adenosyl-L-homocysteine + Ubiquinone-8 in the cytosol. 3-demethylubiquinone-9 3-o-methyltransferase (EC 2.1.1.64), encoded by 766155.3.2710_11.peg or 766155.3.2710_11.peg.
- 2-Demethylmenaquinone 8 + S-Adenosyl-L-methionine <-> S-Adenosyl-L-homocysteine + H+ + Menaquinone 8 in the cytosol. S-adenosylmethione:2-demthylmenaquinone methyltransferase (menaquinone 8), encoded by 766155.3.4228.peg.
- 2-Demethylmenaquinol 8 + S-Adenosyl-L-methionine -> S-Adenosyl-L-homocysteine + H+ + Menaquinol 8 in the cytosol. S-adenosylmethione:2-demthylmenaquinole methyltransferase (menaquinone 8) (EC 2.1.1.163), no gene assigned.
- chorismate -> 4-hydroxybenzoate + Pyruvate in the cytosol. Chorismate pyruvate lyase (EC 4.1.3.40), encoded by 766155.3.3933_1.peg.
- 4-hydroxybenzoate + all-trans-Octaprenyl diphosphate -> 3-Octaprenyl-4-hydroxybenzoate + Diphosphate in the cytosol. Hydroxybenzoate octaprenyltransferase (EC 2.5.1.39), encoded by 766155.3.3932_4.peg.
- 3-Octaprenyl-4-hydroxybenzoate + H+ -> 2-Octaprenylphenol + CO2 in the cytosol. Octaprenyl-hydroxybenzoate decarboxylase (EC 4.1.1.-), encoded by 766155.3.4220_6.peg.
- 2-Octaprenylphenol + H+ + NADPH + O2 -> 2-Octaprenyl-6-hydroxyphenol + H2O + NADP+ in the cytosol. R04987 (EC 1.14.13.-), encoded by 766155.3.3432.peg.
- 2-Octaprenyl-6-hydroxyphenol + S-Adenosyl-L-methionine -> 2-Octaprenyl-6-methoxyphenol + S-Adenosyl-L-homocysteine + H+ in the cytosol. 2-octaprenyl-6-hydroxyphenol methylase (EC 2.1.1.222, 2.1.1.64), encoded by 766155.3.2710_11.peg or 766155.3.2710_11.peg.
- 2-Octaprenyl-6-methoxyphenol + O2 -> 2-Octaprenyl-6-methoxy-1,4-benzoquinone + H2O in the cytosol. 2-octaprenyl-6-methoxyphenol hydroxylase (EC 1.14.13.-), encoded by 766155.3.3433.peg.
- 2-Octaprenyl-6-methoxyphenol + 2 ATP + 3 H2O + NAD+ -> 2-Octaprenyl-6-methoxy-1,4-benzoquinol + 2 ADP + 3 H+ + NADH + 2 phosphate in the cytosol. 2-octaprenyl-6-methoxyphenol hydroxylase (anaerobic) (EC 1.14.13.-), no gene assigned.
- 2-Octaprenyl-6-methoxy-1,4-benzoquinol + S-Adenosyl-L-methionine -> 2-Octaprenyl-3-methyl-6-methoxy- 1,4-benzoquinol + S-Adenosyl-L-homocysteine + H+ in the cytosol. 2-Octaprenyl-6-methoxy-benzoquinol methylase (EC 2.1.1.201), no gene assigned.
- 2-Octaprenyl-3-methyl-6-methoxy- 1,4-benzoquinol + 2 ATP + 3 H2O + NAD+ -> 2-Octaprenyl-3-methyl-5-hydroxy-6-methoxy-1,4-benzoquinol + 2 ADP + 3 H+ + NADH + 2 phosphate in the cytosol. 2-Octaprenyl-3-methyl-6-methoxy-1,4-benzoquinol hydroxylase (anaerobic) (EC 1.14.13.-), no gene assigned.
- 2-Octaprenyl-3-methyl-5-hydroxy-6-methoxy-1,4-benzoquinol + S-Adenosyl-L-methionine -> S-Adenosyl-L-homocysteine + H+ + Ubiquinol-8 in the cytosol. 3-Dimethylubiquinonol 3-methyltransferase (EC 2.1.1.64), no gene assigned.
- 2-Octaprenylphenol + 2 ATP + 3 H2O + NAD+ -> 2-Octaprenyl-6-hydroxyphenol + 2 ADP + 3 H+ + NADH + 2 phosphate in the cytosol. 2-Octaprenylphenol hydroxylase (anaerobic), no gene assigned.
- chorismate <-> Isochorismate in the cytosol. isochorismate synthase (EC 5.4.99.6), encoded by 766155.3.2752.peg.
- 2-Oxoglutarate + H+ + Isochorismate -> 2-Succinyl-5-enolpyruvyl-6-hydroxy-3-cyclohexene-1-carboxylate + CO2 in the cytosol. 2-succinyl-5-enolpyruvyl-6-hydroxy-3-cyclohexene-1-carboxylic-acid synthase (EC 2.2.1.9), encoded by 766155.3.2751.peg.
- 2-Succinyl-5-enolpyruvyl-6-hydroxy-3-cyclohexene-1-carboxylate -> 2-Succinyl-6-hydroxy-2,4-cyclohexadiene-1-carboxylate + Pyruvate in the cytosol. 2-succinyl-6-hydroxy-2,4-cyclohexadiene-1-carboxylate synthase (EC 4.2.99.20), encoded by 766155.3.2750.peg.
- 2-Succinyl-6-hydroxy-2,4-cyclohexadiene-1-carboxylate -> H2O + o-Succinylbenzoate in the cytosol. O-succinylbenzoate-CoA synthase (EC 4.2.1.-), encoded by 766155.3.2748.peg.
- ATP + CoA + o-Succinylbenzoate -> AMP + Diphosphate + O-Succinylbenzoyl-CoA in the cytosol. o-succinylbenzoate-CoA ligase (EC 6.2.1.26), encoded by 766155.3.2747.peg.
- H+ + O-Succinylbenzoyl-CoA -> 1,4-Dihydroxy-2-naphthoyl-CoA + H2O in the cytosol. 1,4-dihydroxy-2-naphthoyl-CoA synthase, encoded by SF148580_RS13980.
- 1,4-Dihydroxy-2-naphthoyl-CoA + H2O -> CoA + 1,4-Dihydroxy-2-naphthoate + H+ in the cytosol. 1,4-dihydroxy-2-naphthoyl-CoA hydrolase, encoded by 766155.3.2025.peg.
- 1,4-Dihydroxy-2-naphthoate + all-trans-Octaprenyl diphosphate -> 2-Demethylmenaquinone 8 + CO2 + H+ + Diphosphate in the cytosol. 1,4-dihydroxy-2-naphthoate octaprenyltransferase, encoded by 766155.3.4123.peg.
- O-Succinylbenzoyl-CoA -> CoA + 1,4-Dihydroxy-2-naphthoate in the cytosol. naphthoate synthase (EC 4.1.3.36), encoded by 766155.3.2749.peg.

Genes: 766155.3.706_16.peg, 766155.3.3433.peg, 766155.3.4228.peg, 766155.3.3933_1.peg, 766155.3.4123.peg, SF148580_RS13980, 766155.3.2710_11.peg, 766155.3.3932_4.peg, 766155.3.2752.peg, 766155.3.2025.peg, 766155.3.3432.peg, 766155.3.2749.peg, 766155.3.4220_6.peg, 766155.3.2751.peg, 766155.3.2750.peg, 766155.3.2747.peg, 766155.3.2748.peg